Pathway: Biotin metabolism - Secondary endosymbiont of Heteropsylla cubana
KEGG pathway sehc00780
Organism: Secondary endosymbiont of Heteropsylla cubana (Prokaryotes > Bacteria > Enterobacteria > unclassified aphid symbionts)
Derived from the reference map by orthology, which does not show that the pathway is active here.
Class: Metabolism > Metabolism of cofactors and vitamins

Pimeloyl-ACP biosynthesis, BioC-BioH pathway, malonyl-ACP => pimeloyl-ACP (module M00572, partly present)
(1) Malonyl-[acyl-carrier protein] => Malonyl-[acp] methyl ester. Reaction R09543. No gene is listed for this step.
(2) Malonyl-[acp] methyl ester => 3-Ketoglutaryl-[acp] methyl ester. Malonyl-[acp] methyl ester + Malonyl-[acyl-carrier protein] <=> 3-Ketoglutaryl-[acp] methyl ester + CO2 + Acyl-carrier protein (R10115, EC 2.3.1.41). Catalysed by 3-oxoacyl-[acyl-carrier-protein] synthase I: A35E_00259.
(3) 3-Ketoglutaryl-[acp] methyl ester => 3-Hydroxyglutaryl-[acp] methyl ester. 3-Ketoglutaryl-[acp] methyl ester + NADPH + H+ <=> 3-Hydroxyglutaryl-[acp] methyl ester + NADP+ (R10116, EC 1.1.1.100). Catalysed by 3-oxoacyl-[acyl-carrier protein] reductase: A35E_00575.
(4) 3-Hydroxyglutaryl-[acp] methyl ester => Enoylglutaryl-[acp] methyl ester. 3-Hydroxyglutaryl-[acp] methyl ester <=> Enoylglutaryl-[acp] methyl ester + H2O (R10117, EC 4.2.1.59). Catalysed by 3-hydroxyacyl-[acyl-carrier-protein] dehydratase: A35E_00507.
(5) Enoylglutaryl-[acp] methyl ester => Glutaryl-[acp] methyl ester. Enoylglutaryl-[acp] methyl ester + NADPH + H+ <=> Glutaryl-[acp] methyl ester + NADP+ (R10118, EC 1.3.1.10). Catalysed by enoyl-[acyl-carrier protein] reductase I: A35E_00085.
(6) Glutaryl-[acp] methyl ester => 3-Ketopimeloyl-[acp] methyl ester. Glutaryl-[acp] methyl ester + Malonyl-[acyl-carrier protein] <=> 3-Ketopimeloyl-[acp] methyl ester + CO2 + Acyl-carrier protein (R10119, EC 2.3.1.41). Catalysed by 3-oxoacyl-[acyl-carrier-protein] synthase I: A35E_00259.
(7) 3-Ketopimeloyl-[acp] methyl ester => 3-Hydroxypimeloyl-[acp] methyl ester. 3-Ketopimeloyl-[acp] methyl ester + NADPH + H+ <=> 3-Hydroxypimeloyl-[acp] methyl ester + NADP+ (R10120, EC 1.1.1.100). Catalysed by 3-oxoacyl-[acyl-carrier protein] reductase: A35E_00575.
(8) 3-Hydroxypimeloyl-[acp] methyl ester => Enoylpimeloyl-[acp] methyl ester. 3-Hydroxypimeloyl-[acp] methyl ester <=> Enoylpimeloyl-[acp] methyl ester + H2O (R10121, EC 4.2.1.59). Catalysed by 3-hydroxyacyl-[acyl-carrier-protein] dehydratase: A35E_00507.
(9) Enoylpimeloyl-[acp] methyl ester => Pimeloyl-[acyl-carrier protein] methyl ester. Enoylpimeloyl-[acp] methyl ester + NADPH + H+ <=> Pimeloyl-[acyl-carrier protein] methyl ester + NADP+ (R10122, EC 1.3.1.10). Catalysed by enoyl-[acyl-carrier protein] reductase I: A35E_00085.
(10) Pimeloyl-[acyl-carrier protein] methyl ester => Pimeloyl-[acyl-carrier protein]. Reaction R09725. No gene is listed for this step.

Biotin biosynthesis, pimeloyl-ACP/CoA => biotin (module M00123, partly present)
(1) Pimeloyl-[acyl-carrier protein] => 8-Amino-7-oxononanoate. Reaction R10124. No gene is listed for this step.
(2) New starting compound: Pimeloyl-CoA => 8-Amino-7-oxononanoate. Reaction R03210. No gene is listed for this step.
(3) 8-Amino-7-oxononanoate => 7,8-Diaminononanoate. S-Adenosyl-L-methionine + 8-Amino-7-oxononanoate <=> S-Adenosyl-4-methylthio-2-oxobutanoate + 7,8-Diaminononanoate (R03231, EC 2.6.1.62). Catalysed by adenosylmethionine---8-amino-7-oxononanoate aminotransferase: A35E_00186.
(4) 7,8-Diaminononanoate => Dethiobiotin. ATP + 7,8-Diaminononanoate + CO2 <=> ADP + Orthophosphate + Dethiobiotin (R03182, EC 6.3.3.3). Catalysed by dethiobiotin synthetase: A35E_00152.
(5) Dethiobiotin => Biotin. Dethiobiotin + Sulfur donor + 2 S-Adenosyl-L-methionine + 2 e- + 2 H+ <=> Biotin + 2 L-Methionine + 2 5'-Deoxyadenosine (R01078, EC 2.8.1.6). Catalysed by biotin synthase: A35E_00153.

Further reactions
  8-Amino-7-(carboxyamino)nonanoate => Dethiobiotin. 8-Amino-7-(carboxyamino)nonanoate + ATP <=> Dethiobiotin + ADP + Orthophosphate (R12934, EC 6.3.3.3). Catalysed by dethiobiotin synthetase: A35E_00152.
  Biotin => Biotinyl-5'-AMP. ATP + Biotin <=> Diphosphate + Biotinyl-5'-AMP (R01074, EC 6.3.4.15). Catalysed by BirA family transcriptional regulator, biotin operon repressor / biotin---[acetyl-CoA-carboxylase] ligase: A35E_00123.
  Biotinyl-5'-AMP => Holo-[carboxylase]. Biotinyl-5'-AMP + Apo-[carboxylase] <=> AMP + Holo-[carboxylase] (R05145, EC 6.3.4.15). Catalysed by BirA family transcriptional regulator, biotin operon repressor / biotin---[acetyl-CoA-carboxylase] ligase: A35E_00123.
